One subsystem of CAG-269_sp904419495 (ParkinsonLab/Chicken_microbiome), a genome-scale metabolic model of an organism or community that the file does not name: 6 reactions and 1 gene.

reaction | equation | compartment | EC | gene rule | PMID
4-hydroxybenzaldehyde:NAD+ oxidoreductase | H2O + NAD + p-Hydroxybenzaldehyde <-> 2 H+ + NADH + 4-Hydroxybenzoate | cytosol | 1.2.1.28 | k141_285_1453_29 | -
Benzaldehyde:NAD+ oxidoreductase | H2O + NAD + Benzaldehyde <-> 2 H+ + NADH + Benzoate | cytosol | 1.2.1.28 | k141_285_1453_29 | -
p-Methylbenzaldehyde:NADP+ oxidoreductase | H2O + NADP + p-Tolualdehyde <-> 2 H+ + NADPH + Toluate | cytosol | 1.2.1.28 | k141_285_1453_29 | -
rxn03934 | H2O + NADP + o-Tolualdehyde <-> 2 H+ + NADPH + o-Toluate | cytosol | 1.2.1.28 | k141_285_1453_29 | -
rxn03935 | H2O + NADP + m-Tolualdehyde <-> 2 H+ + NADPH + m-toluate | cytosol | 1.2.1.28 | k141_285_1453_29 | -
3-hydroxybenzaldehyde:NAD+ oxidoreductase | H2O + NAD + 3-Hydroxybenzaldehyde <-> 2 H+ + NADH + 3-Hydroxybenzoate | cytosol | 1.2.1.28 | k141_285_1453_29 | -

Subsystem: 3-chlorotoluene degradation II